A KEGG organism pathway
Organism: Shigella flexneri 2457T (serotype 2a) (Prokaryotes > Bacteria > Enterobacteria > Shigella)
Projected from a reference pathway through KEGG orthologs, so not all of it need apply to this organism.

[Reactions]
L-Aspartate => L-Asparagine. ATP + L-Aspartate + Ammonia <=> AMP + Diphosphate + L-Asparagine (R00483, EC 6.3.1.1). Catalysed by aspartate--ammonia ligase: asnA (S3944).
L-Asparagine => L-Aspartate. L-Asparagine + H2O <=> L-Aspartate + Ammonia (R00485, EC 3.5.1.1). Catalysed by L-asparaginase: ansA (S1571), ansB (S3157); L-asparaginase / beta-aspartyl-peptidase: ybiK (S0821).
3-Cyano-L-alanine => gamma-Glutamyl-beta-cyanoalanine. 3-Cyano-L-alanine + L-Glutamate <=> gamma-Glutamyl-beta-cyanoalanine + H2O (R03970, EC 2.3.2.2). Catalysed by gamma-glutamyltranspeptidase / glutathione hydrolase: ggt (S4298).
3-Aminopropiononitrile => gamma-Glutamyl-beta-aminopropiononitrile. 3-Aminopropiononitrile + L-Glutamate <=> gamma-Glutamyl-beta-aminopropiononitrile + H2O (R03971, EC 2.3.2.2). Catalysed by gamma-glutamyltranspeptidase / glutathione hydrolase: ggt.
Dhurrin => (S)-4-Hydroxymandelonitrile. Dhurrin + H2O <=> (S)-4-Hydroxymandelonitrile + beta-D-Glucose (R10035, EC 3.2.1.21). Catalysed by beta-glucosidase: bglX (S2346).
Glycine <=> L-Serine. 5,10-Methylenetetrahydrofolate + Glycine + H2O <=> Tetrahydrofolate + L-Serine (R00945, EC 2.1.2.1). Catalysed by glycine hydroxymethyltransferase: glyA (S2770).
Prunasin => Mandelonitrile. Prunasin + H2O <=> Mandelonitrile + D-Glucose (R02558, EC 3.2.1.21). Catalysed by beta-glucosidase: bglX.
Amygdalin => Prunasin. Prunasin + D-Glucose <=> Amygdalin + H2O (R02985, EC 3.2.1.21). Catalysed by beta-glucosidase: bglX.
Lotaustralin => (2R)-2-Hydroxy-2-methylbutanenitrile. Lotaustralin + H2O <=> (2R)-2-Hydroxy-2-methylbutanenitrile + beta-D-Glucose (R10039, EC 3.2.1.21). Catalysed by beta-glucosidase: bglX.
Linamarin => Acetone cyanohydrin. Linamarin + H2O <=> Acetone cyanohydrin + beta-D-Glucose (R10040, EC 3.2.1.21). Catalysed by beta-glucosidase: bglX.

The pathway described above: Cyanoamino acid metabolism - Shigella flexneri 2457T (serotype 2a)
KEGG pathway sfx00460
Class: Metabolism > Metabolism of other amino acids
